iCEL1314 (mxl6w94/C.elegans-longevity-simulation): Transport (part 3 of 3)
Organism: Caenorhabditis elegans
618 reactions and 85 genes.
The model file names no subsystems; reactions are grouped by the subsystem or pathway that their identifiers have in BiGG, VMH, KEGG or MetaCyc, so a group may be only a fragment of its pathway.

414. dGDP and dCDP transport (TCM0083)
   dGDP [mitochondria] + dCDP [cytosol] -> dCDP [mitochondria] + dGDP [cytosol]

415. dTTP and dCDP transport (TCM0153)
   dCDP [mitochondria] + dTTP [cytosol] -> dTTP [mitochondria] + dCDP [cytosol]

416. ATP and dCDP transport (TCM0091)
   ATP [mitochondria] + dCDP [cytosol] -> dCDP [mitochondria] + ATP [cytosol]

417. dCDP and dCTP transport (TCM0184)
   dCDP [mitochondria] + dCTP [cytosol] -> dCDP [cytosol] + dCTP [mitochondria]

418. dTDP and dCDP transport (TCM0128)
   dTDP [mitochondria] + dCDP [cytosol] -> dCDP [mitochondria] + dTDP [cytosol]

419. dGDP and dCDP transport (TCM0099)
   dCDP [mitochondria] + dGDP [cytosol] -> dGDP [mitochondria] + dCDP [cytosol]

420. dUDP and dCDP transport (TCM0110)
   dUDP [mitochondria] + dCDP [cytosol] -> dCDP [mitochondria] + dUDP [cytosol]

421. dATP and dCDP transport (TCM0220)
   dATP [cytosol] + dCDP [mitochondria] -> dATP [mitochondria] + dCDP [cytosol]

422. dUDP and dCDP transport (TCM0125)
   dCDP [mitochondria] + dUDP [cytosol] -> dUDP [mitochondria] + dCDP [cytosol]

423. dUDP and dUTP transport (TCM0154)
   dUDP [mitochondria] + dUTP [cytosol] -> dUTP [mitochondria] + dUDP [cytosol]

424. dTDP and dUDP transport (TCM0156)
   dTDP [mitochondria] + dUDP [cytosol] -> dUDP [mitochondria] + dTDP [cytosol]

425. dTDP and ATP transport (TCM0148)
   ATP [mitochondria] + dTDP [cytosol] -> dTDP [mitochondria] + ATP [cytosol]

426. dTDP and dATP transport (TCM0219)
   dATP [cytosol] + dTDP [mitochondria] -> dTDP [cytosol] + dATP [mitochondria]

427. dTDP and dUDP transport (TCM0208)
   dUDP [mitochondria] + dTDP [cytosol] -> dTDP [mitochondria] + dUDP [cytosol]

428. dTDP and dGTP transport (TCM0070)
   dTDP [mitochondria] + dGTP [cytosol] -> dTDP [cytosol] + dGTP [mitochondria]

429. dTDP and ADP transport (TCM0088)
   ADP [mitochondria] + dTDP [cytosol] -> dTDP [mitochondria] + ADP [cytosol]

430. dTDP and dUTP transport (TCM0082)
   dTDP [mitochondria] + dUTP [cytosol] -> dUTP [mitochondria] + dTDP [cytosol]

431. dTDP and dADP transport (TCM0206)
   dTDP [cytosol] + dADP [mitochondria] -> dADP [cytosol] + dTDP [mitochondria]

432. dUDP and ATP transport (TCM0187)
   ATP [mitochondria] + dUDP [cytosol] -> dUDP [mitochondria] + ATP [cytosol]

433. dUDP and dATP transport (TCM0199)
   dATP [cytosol] + dUDP [mitochondria] -> dUDP [cytosol] + dATP [mitochondria]

434. dUDP and dGDP transport (TCM0076)
   dGDP [mitochondria] + dUDP [cytosol] -> dGDP [cytosol] + dUDP [mitochondria]

435. dUDP and dGDP transport (TCM0114)
   dGDP [cytosol] + dUDP [mitochondria] -> dGDP [mitochondria] + dUDP [cytosol]

436. dGDP and dCTP transport (TCM0188)
   dGDP [mitochondria] + dCTP [cytosol] -> dCTP [mitochondria] + dGDP [cytosol]

437. dGDP and dGTP transport (TCM0098)
   dGTP [cytosol] + dGDP [mitochondria] -> dGDP [cytosol] + dGTP [mitochondria]

438. dUTP and dGDP transport (TCM0221)
   dGDP [mitochondria] + dUTP [cytosol] -> dGDP [cytosol] + dUTP [mitochondria]

439. dTTP and dGDP transport (TCM0116)
   dTTP [cytosol] + dGDP [mitochondria] -> dTTP [mitochondria] + dGDP [cytosol]

440. dUDP and ADP transport (TCM0087)
   ADP [mitochondria] + dUDP [cytosol] -> dUDP [mitochondria] + ADP [cytosol]

441. dUDP and dCTP transport (TCM0137)
   dUDP [mitochondria] + dCTP [cytosol] -> dCTP [mitochondria] + dUDP [cytosol]

442. dTTP and dUDP transport (TCM0131)
   dUDP [mitochondria] + dTTP [cytosol] -> dTTP [mitochondria] + dUDP [cytosol]

443. dUDP and dGTP transport (TCM0200)
   dGTP [cytosol] + dUDP [mitochondria] -> dGTP [mitochondria] + dUDP [cytosol]

444. dGTP and dCDP transport (TCM0127)
   dCDP [mitochondria] + dGTP [cytosol] -> dGTP [mitochondria] + dCDP [cytosol]

445. dGTP and dADP transport (TCM0204)
   dGTP [cytosol] + dADP [mitochondria] -> dADP [cytosol] + dGTP [mitochondria]

446. dTTP and ATP transport (TCM0080)
   ATP [mitochondria] + dTTP [cytosol] -> dTTP [mitochondria] + ATP [cytosol]

447. dTTP and ADP transport (TCM0092)
   ADP [mitochondria] + dTTP [cytosol] -> dTTP [mitochondria] + ADP [cytosol]

448. Citrate transport (TCE1154)
   Citrate [extracellular space] <-> Citrate [cytosol]

449. Peptide transport (TCE1150)
   Peptide [extracellular space] -> Peptide [cytosol]

450. 5-Hydroxy-L-tryptophan transport (TCE0600)
   2 H2O [cytosol] + 2 ATP [cytosol] + 3 5-Hydroxy-L-tryptophan [cytosol] -> 2 ADP [cytosol] + 3 5-Hydroxy-L-tryptophan [extracellular space] + 2 H+ [cytosol] + 2 Phosphate [cytosol]

451. "3',5'-Cyclic GMP" transport (TCE0603)
   H2O [cytosol] + ATP [cytosol] + "3',5'-Cyclic GMP" [cytosol] -> H+ [cytosol] + ADP [cytosol] + "3',5'-Cyclic GMP" [extracellular space] + Phosphate [cytosol]

452. Inosine transport (TCE0605)
   Inosine [extracellular space] <-> Inosine [cytosol]

453. Inosine transport (TCM0129)
   Inosine [cytosol] <-> Inosine [mitochondria]

454. Choline transport (TCE0757)
   Choline [extracellular space] <-> Choline [cytosol]

455. Choline transport (TCM0196)
   Choline [cytosol] <-> Choline [mitochondria]

456. Glyoxylate transport (TCM0183)
   Glyoxylate [cytosol] <-> Glyoxylate [mitochondria]

457. propionate transport into and out of cytosol (TCE5035)
   Propionate (n-C3:0) [extracellular space] <-> Propionate (n-C3:0) [cytosol]

458. propionate transfer between mitochondria and cytosol (TCM5034)
   Propionate (n-C3:0) [cytosol] <-> Propionate (n-C3:0) [mitochondria]

459. Uracil transport (TCE0514)
   Uracil [extracellular space] <-> Uracil [cytosol]

460. transport of N-acetyl ornithine (TCE5031)
   N2-Acetyl-L-ornithine [extracellular space] <-> N2-Acetyl-L-ornithine [cytosol]

461. Phosphatidylethanolamine (bacteria) transport (TCE0513)
   H2O [cytosol] + ATP [cytosol] + Phosphatidylethanolamine (bacteria) [extracellular space] -> H+ [cytosol] + ADP [cytosol] + Phosphate [cytosol] + Phosphatidylethanolamine (bacteria) [cytosol]

462. cellobiose transport (TCE5038)
   Cellobiose [cytosol] <-> Cellobiose [extracellular space]

463. sphingosylphosphorylcholine transport (TCE5101)
   sphingosylphosphorylcholine [cytosol] <-> sphingosylphosphorylcholine [extracellular space]

464. Sphingosine 1-phosphate transport (TCE5103)
   Sphingosine 1-phosphate [cytosol] <-> Sphingosine 1-phosphate [extracellular space]

465. FAD diffusion (TCE5104)
   FAD [cytosol] <-> FAD [extracellular space]

466. 3-4-Dihydroxyphenylacetate transport (TCE5108)
   3-4-Dihydroxyphenylacetate [cytosol] <-> 3-4-Dihydroxyphenylacetate [extracellular space]

467. Bacterial ubiquinone transport (cytosol/mitochondria) (TCM5037)
   Ubiquinone-8 [cytosol] <-> Ubiquinone-8 [mitochondria]

468. all-trans-Nonaprenyl diphosphate transport into mitochondria (TCM5032)
   all-trans-Nonaprenyl diphosphate [cytosol] <-> all-trans-Nonaprenyl diphosphate [mitochondria]

469. L-erythro-4-Hydroxyglutamate transport (TCM1055)
   L-erythro-4-Hydroxyglutamate [cytosol] <-> L-erythro-4-Hydroxyglutamate [mitochondria]

470. 5-Phospho-alpha-D-ribose 1-diphosphate transport (TCM1059)
   5-Phospho-alpha-D-ribose 1-diphosphate [cytosol] <-> 5-Phospho-alpha-D-ribose 1-diphosphate [mitochondria]

471. Fe2+ transport (TCE0504)
   Fe2+ [extracellular space] -> Fe2+ [cytosol]

472. Fe2+ transport (TCM0169)
   Fe2+ [cytosol] -> Fe2+ [mitochondria]

473. O-Acetylcarnitine transport (TCM1278)
   O-Acetylcarnitine [cytosol] -> O-Acetylcarnitine [mitochondria]

474. H2O transport (TCM1276)
   H2O [cytosol] <-> H2O [mitochondria]

475. O2 transport (TCM1275)
   O2 [cytosol] <-> O2 [mitochondria]

476. dGTP and ADP transport (TCM0096)
   ADP [mitochondria] + dGTP [cytosol] -> dGTP [mitochondria] + ADP [cytosol]

477. Pyridoxamine 5'-phosphate transport (TCM0090)
   Pyridoxamine 5'-phosphate [cytosol] <-> Pyridoxamine 5'-phosphate [mitochondria]

478. Retinoate transport (TCE0723)
   Retinoate [cytosol] <-> Retinoate [extracellular space]

479. D-Sorbitol transport (TCE1124)
   D-Sorbitol [extracellular space] <-> D-Sorbitol [cytosol]

480. D-Alanine transport (TCE0797)
   D-Alanine [extracellular space] <-> D-Alanine [cytosol]

481. "7-alpha,25-Dihydroxycholesterol" transport (TCE0615)
   "7-alpha,25-Dihydroxycholesterol" [cytosol] <-> "7-alpha,25-Dihydroxycholesterol" [extracellular space]

482. 5alpha-Dihydrotestosterone transport (TCE0612)
   5alpha-Dihydrotestosterone [extracellular space] <-> 5alpha-Dihydrotestosterone [cytosol]

483. D-3-Amino-isobutanoate transport (TCE0618)
   D-3-Amino-isobutanoate [cytosol] -> D-3-Amino-isobutanoate [extracellular space]

484. Guanine transport (TCE0619)
   Guanine [extracellular space] <-> Guanine [cytosol]

485. Guanine transport (TCM1076)
   Guanine [cytosol] <-> Guanine [mitochondria]

486. sedoheptulose transport (TCE5022)
   sedoheptulose [cytosol] <-> sedoheptulose [extracellular space]

487. 2-hydroxyglutarate transport (TCE5021)
   (S)-2-Hydroxyglutarate [cytosol] <-> (S)-2-Hydroxyglutarate [extracellular space]

488. Hydrogen cyanide transport (TCE0507)
   Hydrogen cyanide [extracellular space] <-> Hydrogen cyanide [cytosol]

489. Hydrogen cyanide transport (TCM0059)
   Hydrogen cyanide [cytosol] <-> Hydrogen cyanide [mitochondria]

490. beta carotene transport (TCE5024)
   beta-Carotene [cytosol] <-> beta-Carotene [extracellular space]

491. L-Valine transport (TCE0508)
   L-Valine [extracellular space] <-> L-Valine [cytosol]

492. L-Valine transport (TCM0135)
   L-Valine [cytosol] <-> L-Valine [mitochondria]

493. Histamine transport (TCE0464)
   Histamine [extracellular space] <-> Histamine [cytosol]

494. ascr1 transport (TCE5119)
   Ascaroside 1 [cytosol] -> Ascaroside 1 [extracellular space]

495. ascr18 transport (TCE5116)
   Ascaroside 18 [cytosol] -> Ascaroside 18 [extracellular space]

496. ascr10 transport (TCE5117)
   Ascaroside 10 [cytosol] -> Ascaroside 10 [extracellular space]

497. Carnitine-acylcarnitine translocase (TCM5029)
   Propionyl-carnitine [cytosol] -> Propionyl-carnitine [mitochondria]
   Genes: dif-1 [WBGene00000996] or slc-25A29 [WBGene00008320]

498. Methylhistamine transport (TCE7666)
   N-Methylhistamine [cytosol] <-> N-Methylhistamine [extracellular space]

499. Deoxyuridine transport (TCE0573)
   Deoxyuridine [extracellular space] <-> Deoxyuridine [cytosol]

500. L-Ascorbate transport (TCE0694)
   L-Ascorbate [extracellular space] <-> L-Ascorbate [cytosol]

501. ascr3 transport (TCE5118)
   Ascaroside 3 [cytosol] -> Ascaroside 3 [extracellular space]

502. ascr5 transport (TCE5115)
   Ascaroside 5 [cytosol] -> Ascaroside 5 [extracellular space]

503. Carnitine-acylcarnitine translocase (tmndnccrn) (TCM5056)
   Timnodonyl carnitine [cytosol] -> Timnodonyl carnitine [mitochondria]
   Genes: dif-1 [WBGene00000996] or slc-25A29 [WBGene00008320]

504. Carnitine-acylcarnitine translocase (lnlccrn) (TCM5053)
   Linoleyl carnitine [cytosol] -> Linoleyl carnitine [mitochondria]
   Genes: dif-1 [WBGene00000996] or slc-25A29 [WBGene00008320]

505. Carnitine-acylcarnitine translocase (fa8p1n3crn) (TCM5052)
   Fatty acyl C8:1 carnitine [cytosol] -> Fatty acyl C8:1 carnitine [mitochondria]
   Genes: dif-1 [WBGene00000996] or slc-25A29 [WBGene00008320]

506. Carnitine-acylcarnitine translocase (dlnlcgcrn) (TCM5050)
   dihomo-gamma-linolenyl carnitine [cytosol] -> dihomo-gamma-linolenyl carnitine [mitochondria]
   Genes: dif-1 [WBGene00000996] or slc-25A29 [WBGene00008320]

507. octopamine secretion (TCE5094)
   Octopamine [cytosol] -> Octopamine [extracellular space]

508. Melibiose transport (TCE1130)
   Melibiose [extracellular space] -> Melibiose [cytosol]

509. Mixed transport (TCE1132)
   H2O [cytosol] + ATP [cytosol] -> H+ [extracellular space] + ADP [cytosol] + Phosphate [cytosol]

510. "Adenosine 3',5'-bisphosphate" transport (TCE1133)
   "Adenosine 3',5'-bisphosphate" [extracellular space] <-> "Adenosine 3',5'-bisphosphate" [cytosol]

511. "Adenosine 3',5'-bisphosphate" transport (TCM1095)
   "Adenosine 3',5'-bisphosphate" [cytosol] <-> "Adenosine 3',5'-bisphosphate" [mitochondria]

512. Sodium transport (TCE0662)
   Sodium [extracellular space] <-> Sodium [cytosol]

513. Methylglyoxal transport (TCE0660)
   Methylglyoxal [cytosol] -> Methylglyoxal [extracellular space]

514. D-aspartate transport (TCE5098)
   D-Aspartate [cytosol] <-> D-Aspartate [extracellular space]

515. 3-Hydroxyanthranilate transport (TCE5349)
   3-Hydroxyanthranilate [extracellular space] <-> 3-Hydroxyanthranilate [cytosol]

516. Orotate transport (TCE5348)
   Orotate [extracellular space] <-> Orotate [cytosol]

517. Tryptamine transport (TCE5345)
   Tryptamine [cytosol] <-> Tryptamine [extracellular space]

518. Homogentisate transport (TCE5340)
   Homogentisate [cytosol] <-> Homogentisate [extracellular space]

519. Pyridoxal transport (TCE0450)
   Pyridoxal [extracellular space] <-> Pyridoxal [cytosol]

520. androsterone glucuronide transport (TCE0401)
   H2O [cytosol] + ATP [cytosol] + androsterone glucuronide [cytosol] -> H+ [cytosol] + ADP [cytosol] + androsterone glucuronide [extracellular space] + Phosphate [cytosol]

521. CO2 transport (TCM1287)
   CO2 [cytosol] <-> CO2 [mitochondria]

522. trans-4-Hydroxy-L-proline transport (TCM1078)
   trans-4-Hydroxy-L-proline [cytosol] <-> trans-4-Hydroxy-L-proline [mitochondria]

523. Dihydroxyacetone phosphate transport (TCM1077)
   Dihydroxyacetone phosphate [mitochondria] -> Dihydroxyacetone phosphate [cytosol]

524. L-Cysteine transport (TCE0735)
   L-Cysteine [extracellular space] <-> L-Cysteine [cytosol]

525. cysteine transport to mitochondria (TCM5027)
   L-Cysteine [cytosol] -> L-Cysteine [mitochondria]

526. Stachyose transport (TCE9072)
   Stachyose [cytosol] <-> Stachyose [extracellular space]

527. cAMP transport (TCE0743)
   H2O [cytosol] + ATP [cytosol] + cAMP [cytosol] -> H+ [cytosol] + ADP [cytosol] + Phosphate [cytosol] + cAMP [extracellular space]

528. O-Acetylcarnitine and L-Carnitine transport (TCM1096)
   O-Acetylcarnitine [cytosol] + L-Carnitine [mitochondria] -> L-Carnitine [cytosol] + O-Acetylcarnitine [mitochondria]

529. dUTP and ATP transport (TCM0126)
   ATP [mitochondria] + dUTP [cytosol] -> dUTP [mitochondria] + ATP [cytosol]

530. (S)-3-Hydroxybutanoate transport (TCE0670)
   (S)-3-Hydroxybutanoate [extracellular space] <-> (S)-3-Hydroxybutanoate [cytosol]

531. (S)-3-Hydroxybutanoate transport (TCM0224)
   (S)-3-Hydroxybutanoate [cytosol] <-> (S)-3-Hydroxybutanoate [mitochondria]

532. Pyruvate transport (TCE0674)
   Pyruvate [extracellular space] <-> Pyruvate [cytosol]

533. Pyruvate transport (TCM1280)
   Pyruvate [cytosol] <-> Pyruvate [mitochondria]

534. o-acetylserine transport (TCE5008)
   O-Acetyl-L-serine [extracellular space] -> O-Acetyl-L-serine [cytosol]

535. L-Asparagine transport (TCE1211)
   L-Asparagine [extracellular space] <-> L-Asparagine [cytosol]

536. L-Asparagine transport (TCM1070)
   L-Asparagine [cytosol] <-> L-Asparagine [mitochondria]

537. Xanthosine transport (TCE5414)
   Xanthosine [extracellular space] <-> Xanthosine [cytosol]

538. tetradecanoate (n-C14:0) transport (TCE5413)
   tetradecanoate (n-C14:0) [extracellular space] <-> tetradecanoate (n-C14:0) [cytosol]

539. Thymidine transport (TCE5412)
   Thymidine [extracellular space] <-> Thymidine [cytosol]

540. Thymidine transport (TCM0213)
   Thymidine [cytosol] <-> Thymidine [mitochondria]

541. (S)-3-Methyl-2-oxopentanoate transport (TCE5358)
   (S)-3-Methyl-2-oxopentanoate [extracellular space] <-> (S)-3-Methyl-2-oxopentanoate [cytosol]

542. (S)-3-Methyl-2-oxopentanoate transport (TCM1098)
   (S)-3-Methyl-2-oxopentanoate [cytosol] <-> (S)-3-Methyl-2-oxopentanoate [mitochondria]

543. Tyramine transport (TCE5354)
   Tyramine [cytosol] <-> Tyramine [extracellular space]

544. Anthranilate transport (TCE5356)
   Anthranilate [extracellular space] <-> Anthranilate [cytosol]

545. N-Carbamoyl-beta-alanine transport (TCE5357)
   N-Carbamoyl-beta-alanine [extracellular space] <-> N-Carbamoyl-beta-alanine [cytosol]

546. 4-Trimethylammoniobutanoate transport (TCE5350)
   Sodium [cytosol] + 4-Trimethylammoniobutanoate [cytosol] <-> 4-Trimethylammoniobutanoate [extracellular space] + Sodium [extracellular space]

547. 4-Acetamidobutanoate transport (TCE5352)
   4-Acetamidobutanoate [extracellular space] <-> 4-Acetamidobutanoate [cytosol]

548. Ethanolamine phosphate transport (TCE5353)
   Ethanolamine phosphate [extracellular space] <-> Ethanolamine phosphate [cytosol]

549. NMN transport (TCE1158)
   NMN [extracellular space] -> NMN [cytosol]

550. NMN transport (TCM1072)
   NMN [cytosol] <-> NMN [mitochondria]

551. 3-Methylimidazoleacetic acid transport (TCE0416)
   3-Methylimidazoleacetic acid [cytosol] <-> 3-Methylimidazoleacetic acid [extracellular space]

552. Taurine and Sodium transport (TCE0417)
   Taurine [extracellular space] + 2 Sodium [extracellular space] <-> 2 Sodium [cytosol] + Taurine [cytosol]

553. Indole-3-acetaldehyde transport (TCM1063)
   Indole-3-acetaldehyde [cytosol] <-> Indole-3-acetaldehyde [mitochondria]

554. Indole-3-acetate transport (TCM1061)
   Indole-3-acetate [cytosol] <-> Indole-3-acetate [mitochondria]

555. S-Adenosyl-L-methionine transport (TCM1067)
   S-Adenosyl-L-methionine [cytosol] <-> S-Adenosyl-L-methionine [mitochondria]

556. FMN and Flavin adenine dinucleotide oxidized transport (TCM1080)
   FMN [mitochondria] + FAD [cytosol] -> FAD [mitochondria] + FMN [cytosol]

557. Uridine transport (TCE0453)
   Uridine [extracellular space] <-> Uridine [cytosol]

558. Uridine transport (TCM0189)
   Uridine [cytosol] <-> Uridine [mitochondria]

559. Random peptide (special aminoacid carrier) transport (TCE2001)
   Random peptide (special aminoacid carrier) [extracellular space] -> Random peptide (special aminoacid carrier) [cytosol]

560. Histone-L-Lysine transport (TCE2003)
   Histone-L-Lysine [extracellular space] <-> Histone-L-Lysine [cytosol]

561. ADP/ATP Translocase (TCM0111)
   ATP [mitochondria] + ADP [cytosol] -> ADP [mitochondria] + ATP [cytosol]
   Genes: ant-1.1 [WBGene00006439] or ant-1.2 [WBGene00007057] or ant-1.3 [WBGene00010485] or ant-1.4 [WBGene00020140]

562. Glycerol transport (TCM0113)
   Glycerol [cytosol] <-> Glycerol [mitochondria]

563. dUTP and ADP transport (TCM0115)
   ADP [mitochondria] + dUTP [cytosol] -> dUTP [mitochondria] + ADP [cytosol]

564. "3alpha,7alpha,12alpha-Trihydroxy-5beta-cholestane" transport (TCM0119)
   "3alpha,7alpha,12alpha-Trihydroxy-5beta-cholestane" [cytosol] <-> "3alpha,7alpha,12alpha-Trihydroxy-5beta-cholestane" [mitochondria]

565. D-Fructose transport (TCE0648)
   D-Fructose [extracellular space] <-> D-Fructose [cytosol]

566. 2-Hydroxybutyrate transport (TCE0644)
   2-Hydroxybutyrate [extracellular space] <-> 2-Hydroxybutyrate [cytosol]

567. D-Glucosamine 6-phosphate transport (TCE1206)
   D-Glucosamine 6-phosphate [extracellular space] <-> D-Glucosamine 6-phosphate [cytosol]

568. Glycolaldehyde transport (TCE1204)
   Glycolaldehyde [extracellular space] <-> Glycolaldehyde [cytosol]

569. Glycolaldehyde transport (TCM1062)
   Glycolaldehyde [cytosol] <-> Glycolaldehyde [mitochondria]

570. L-Arginine transport (TCE1208)
   L-Arginine [extracellular space] <-> L-Arginine [cytosol]

571. L-Arginine transport (TCM0094)
   L-Arginine [cytosol] <-> L-Arginine [mitochondria]

572. "7alpha,12alpha-Dihydroxycholest-4-en-3-one" transport (TCM0317)
   "7alpha,12alpha-Dihydroxycholest-4-en-3-one" [mitochondria] <-> "7alpha,12alpha-Dihydroxycholest-4-en-3-one" [cytosol]

573. 7alpha,12alpha-Dihydroxycholest-4-en-3-one transport (TCE5307)
   H2O [cytosol] + ATP [cytosol] + "7alpha,12alpha-Dihydroxycholest-4-en-3-one" [cytosol] -> H+ [cytosol] + ADP [cytosol] + Phosphate [cytosol] + "7alpha,12alpha-Dihydroxycholest-4-en-3-one" [extracellular space]

574. 27-Hydroxycholesterol transport (TCM0316)
   27-Hydroxycholesterol [cytosol] <-> 27-Hydroxycholesterol [mitochondria]

575. L-Lactate transport (TCE1304)
   L-Lactate [extracellular space] <-> L-Lactate [cytosol]

576. L-Lactate transport (TCM0093)
   L-Lactate [cytosol] <-> L-Lactate [mitochondria]

577. Lactate and urate transport (TCE5417)
   L-Lactate [cytosol] + Urate [extracellular space] -> L-Lactate [extracellular space] + Urate [cytosol]

578. Urate transport (TCE0726)
   Urate [cytosol] -> Urate [extracellular space]

579. Secretion of Vitamin B12 (TCE5097)
   H2O [cytosol] + ATP [cytosol] + Adenosylcobalamin [cytosol] -> Adenosylcobalamin [extracellular space] + H+ [cytosol] + ADP [cytosol] + Phosphate [cytosol]
   Genes: mrp-5 [WBGene00003411]

580. adenosylcobalamin transport into cytosol (TCE5005)
   H2O [cytosol] + ATP [cytosol] + Adenosylcobalamin [extracellular space] -> Adenosylcobalamin [cytosol] + H+ [cytosol] + ADP [cytosol] + Phosphate [cytosol]

581. adenosylcobalamin transport into mitochondria (TCM5006)
   Adenosylcobalamin [cytosol] <-> Adenosylcobalamin [mitochondria]

582. 5,10-Methylenetetrahydrofolate uptake (TCE5303)
   "5,10-Methylenetetrahydrofolate" [extracellular space] -> "5,10-Methylenetetrahydrofolate" [cytosol]

583. 5,10-Methylenetetrahydrofolate secretion (TCE5304)
   H2O [cytosol] + ATP [cytosol] + "5,10-Methylenetetrahydrofolate" [cytosol] -> "5,10-Methylenetetrahydrofolate" [extracellular space] + H+ [cytosol] + ADP [cytosol] + Phosphate [cytosol]

584. "5,10-Methylenetetrahydrofolate" transport (TCM1069)
   "5,10-Methylenetetrahydrofolate" [cytosol] <-> "5,10-Methylenetetrahydrofolate" [mitochondria]

585. 1-Methylnicotinamide import (TCE5415)
   1-Methylnicotinamide [extracellular space] -> 1-Methylnicotinamide [cytosol]

586. 1-Methylnicotinamide transport (TCE0574)
   H2O [cytosol] + ATP [cytosol] + 1-Methylnicotinamide [cytosol] -> 1-Methylnicotinamide [extracellular space] + H+ [cytosol] + ADP [cytosol] + Phosphate [cytosol]

587. cholesterol uptake (TCE5086)
   Cholesterol [extracellular space] -> Cholesterol [cytosol]
   Genes: chup-1 [WBGene00006477]

588. Cholesterol transport (TCM0151)
   Cholesterol [cytosol] <-> Cholesterol [mitochondria]

589. Cholesterol transport (TCE0384)
   H2O [cytosol] + Cholesterol [cytosol] + ATP [cytosol] -> Cholesterol [extracellular space] + H+ [cytosol] + ADP [cytosol] + Phosphate [cytosol]

590. Riboflavin active secretion (TCE5409)
   H2O [cytosol] + ATP [cytosol] + Riboflavin [cytosol] -> H+ [cytosol] + ADP [cytosol] + Riboflavin [extracellular space] + Phosphate [cytosol]

591. riboflavin transport in via proton symport (TCE5020)
   Riboflavin [extracellular space] -> Riboflavin [cytosol]
   Genes: rft-1 [WBGene00044637] or rft-2 [WBGene00021626]

592. Riboflavin transport (TCM1044)
   Riboflavin [cytosol] <-> Riboflavin [mitochondria]

593. Phosphatidylserine active export (TCE5407)
   H2O [cytosol] + Phosphatidylserine [cytosol] + ATP [cytosol] -> Phosphatidylserine [extracellular space] + H+ [cytosol] + ADP [cytosol] + Phosphate [cytosol]

594. Phosphatidylserine transport (TCE2005)
   H2O [cytosol] + Phosphatidylserine [extracellular space] + ATP [cytosol] -> Phosphatidylserine [cytosol] + H+ [cytosol] + ADP [cytosol] + Phosphate [cytosol]

595. Phosphatidylserine transport (TCM2002)
   H2O [cytosol] + Phosphatidylserine [cytosol] + ATP [cytosol] -> Phosphatidylserine [mitochondria] + H+ [cytosol] + ADP [cytosol] + Phosphate [cytosol]

596. Phosphatidylserine export from mitochondria (TCM5111)
   Phosphatidylserine [mitochondria] -> Phosphatidylserine [cytosol]

597. Sphingomyelin secretion (TCE5400)
   Sphingomyelin [cytosol] -> Sphingomyelin [extracellular space]

598. Sphingomyelin uptake (TCE5401)
   H2O [cytosol] + ATP [cytosol] + Sphingomyelin [extracellular space] -> Sphingomyelin [cytosol] + H+ [cytosol] + ADP [cytosol] + Phosphate [cytosol]

599. Oxidized glutathione active transport (TCE5402)
   H2O [cytosol] + ATP [cytosol] + Oxidized glutathione [cytosol] -> H+ [cytosol] + ADP [cytosol] + Oxidized glutathione [extracellular space] + Phosphate [cytosol]

600. Oxidized glutathione transport (TCE1148)
   Oxidized glutathione [extracellular space] -> Oxidized glutathione [cytosol]

601. Phosphatidylethanolamine transport (TCM2004)
   Phosphatidylethanolamine [cytosol] <-> Phosphatidylethanolamine [mitochondria]

602. Phosphatidylethanolamine active export (TCE5406)
   H2O [cytosol] + ATP [cytosol] + Phosphatidylethanolamine [cytosol] -> Phosphatidylethanolamine [extracellular space] + H+ [cytosol] + ADP [cytosol] + Phosphate [cytosol]

603. Phosphatidylethanolamine transport (TCE2000)
   Phosphatidylethanolamine [extracellular space] + H2O [cytosol] + ATP [cytosol] -> Phosphatidylethanolamine [cytosol] + H+ [cytosol] + ADP [cytosol] + Phosphate [cytosol]

604. 1-Alkyl-2-lyso-sn-glycero-3-phosphocholine uptake (TCE5388)
   1-Alkyl-2-lyso-sn-glycero-3-phosphocholine [extracellular space] -> 1-Alkyl-2-lyso-sn-glycero-3-phosphocholine [cytosol]

605. 1-Alkyl-2-lyso-sn-glycero-3-phosphocholine secretion (TCE5387)
   H2O [cytosol] + ATP [cytosol] + 1-Alkyl-2-lyso-sn-glycero-3-phosphocholine [cytosol] -> 1-Alkyl-2-lyso-sn-glycero-3-phosphocholine [extracellular space] + H+ [cytosol] + ADP [cytosol] + Phosphate [cytosol]

606. Platelet-activating factor uptake (TCE5385)
   Platelet-activating factor [extracellular space] -> Platelet-activating factor [cytosol]

607. Platelet-activating factor secretion (TCE5384)
   H2O [cytosol] + ATP [cytosol] + Platelet-activating factor [cytosol] -> Platelet-activating factor [extracellular space] + H+ [cytosol] + ADP [cytosol] + Phosphate [cytosol]

608. cobalamin transport into cytosol (TCE5004)
   H2O [cytosol] + ATP [cytosol] + Cob(I)alamin [extracellular space] -> Cob(I)alamin [cytosol] + H+ [cytosol] + ADP [cytosol] + Phosphate [cytosol]

609. cobalamin transport into mitochondria (TCM5005)
   Cob(I)alamin [cytosol] <-> Cob(I)alamin [mitochondria]

610. Secretion of cobalamin (TCE5105)
   H2O [cytosol] + ATP [cytosol] + Cob(I)alamin [cytosol] -> Cob(I)alamin [extracellular space] + H+ [cytosol] + ADP [cytosol] + Phosphate [cytosol]
   Genes: mrp-5 [WBGene00003411]

611. Uptake of acetylcholine (TCE5107)
   Acetylcholine [extracellular space] -> Acetylcholine [cytosol]

612. Secretion of acetylcholine (TCE5106)
   2 H2O [cytosol] + 2 ATP [cytosol] + 3 Acetylcholine [cytosol] -> 2 H+ [cytosol] + 2 ADP [cytosol] + 2 Phosphate [cytosol] + 3 Acetylcholine [extracellular space]
   Genes: unc-17 [WBGene00006756]

613. molybdate transport (TCE5023)
   Molybdate [extracellular space] + H2O [cytosol] + ATP [cytosol] -> Molybdate [cytosol] + H+ [cytosol] + ADP [cytosol] + Phosphate [cytosol]

614. Release of molybdate (TCE5099)
   Molybdate [cytosol] -> Molybdate [extracellular space]

615. Uptake of serotonin (TCE5114)
   Serotonin [extracellular space] -> Serotonin [cytosol]

616. Secretion of serotonin (TCE5113)
   Serotonin [cytosol] + H2O [cytosol] + ATP [cytosol] -> Serotonin [extracellular space] + H+ [cytosol] + ADP [cytosol] + Phosphate [cytosol]
   Genes: cat-1 [WBGene00000295]

617. Uptake of dopamine (TCE5112)
   Dopamine [extracellular space] -> Dopamine [cytosol]

618. Secretion of dopamine (TCE5111)
   H2O [cytosol] + Dopamine [cytosol] + ATP [cytosol] -> Dopamine [extracellular space] + H+ [cytosol] + ADP [cytosol] + Phosphate [cytosol]
   Genes: cat-1 [WBGene00000295]